AGORA2 Escherichia coli RN587 1: Folate metabolism
Organism: Escherichia coli RN587 1
24 reactions and 19 genes.

- chorismate + L-glutamine → 4-amino-4-deoxychorismate + L-glutamate in the cytosol. 4-amino-4-deoxychorismate synthase (EC 2.6.1.85), encoded by 670899.3.2598_21.peg or 670899.3.4822_22.peg.
- 4-amino-4-deoxychorismate → 4-Aminobenzoate + proton + Pyruvate in the cytosol. 4-aminobenzoate synthase (EC 4.1.3.38), encoded by 670899.3.1185.peg.
- 2-Amino-4-hydroxy-6-hydroxymethyl-7,8-dihydropteridine + 4-Aminobenzoate → Dihydropteroate + Water in the cytosol. dihydropteroate synthase (EC 2.5.1.15), encoded by ECRN5871_RS10510.
- ATP + Dihydropteroate + L-glutamate → ADP + 7,8-Dihydrofolate + proton + hydrogenphosphate in the cytosol. dihydrofolate synthase (EC 6.3.2.12), encoded by 670899.3.3656_11_19.peg.
- 7,8-Dihydrofolate + Nicotinamide adenine dinucleotide phosphate ⇌ Folate + Nicotinamide adenine dinucleotide phosphate - reduced in the cytosol. dihydrofolate reductase (EC 1.5.1.3), encoded by ECRN5871_RS02280 or ECRN5871_RS16720.
- 7,8-Dihydrofolate + proton + Nicotinamide adenine dinucleotide phosphate - reduced ⇌ Nicotinamide adenine dinucleotide phosphate + 5,6,7,8-Tetrahydrofolate in the cytosol. Dihydrofolate Reductase (EC 1.5.1.3), encoded by 670899.3.1408_12.peg.
- ATP + L-glutamate + 5,6,7,8-Tetrahydrofolate → ADP + proton + hydrogenphosphate + Tetrahydrofolyl-[Glu](2) in the cytosol. TetrahydrofolateL-glutamate gamma-ligase (ADP-forming) (EC 6.3.2.17), encoded by 670899.3.3656_11_19.peg.
- 2-Amino-4-hydroxy-6-hydroxymethyl-7,8-dihydropteridine diphosphate + 4-Aminobenzoate → Dihydropteroate + Diphosphate in the cytosol. dihydropteroate synthase (EC 2.5.1.15), encoded by 670899.3.2752.peg.
- 10-Formyltetrahydrofolate + ATP + 4 L-glutamate → 10-formyltetrahydrofolate-[Glu](5) + ADP + 3 Water + proton + hydrogenphosphate in the cytosol. Folylpolyglutamate Synthetase (10Fthf) (EC 6.3.2.17), encoded by ECRN5871_RS06260 and ECRN5871_RS06260.
- 7,8-dihydroneopterin 3-triphosphate(4-) + 3 Water → Dihydroneopterin + 2 proton + 3 hydrogenphosphate in the cytosol. alkaline phosphatase (Dihydroneopterin) (EC 3.1.3.1), encoded by ECRN5871_RS21720.
- Dihydroneopterin → 2-Amino-4-hydroxy-6-hydroxymethyl-7,8-dihydropteridine + glycolaldehyde in the cytosol. dihydroneopterin aldolase (EC 4.1.2.25), encoded by 670899.3.2864_7.peg.
- 2-Amino-4-hydroxy-6-hydroxymethyl-7,8-dihydropteridine + ATP → 2-Amino-4-hydroxy-6-hydroxymethyl-7,8-dihydropteridine diphosphate + AMP + proton in the cytosol. 2-amino-4-hydroxy-6-hydroxymethyldihydropteridine diphosphokinase (EC 2.7.6.3), encoded by 670899.3.1313.peg.
- meso-2,6-Diaminoheptanedioate + Water + Nicotinamide adenine dinucleotide phosphate ⇌ proton + L-2-Amino-6-oxopimelate + Nicotinamide adenine dinucleotide phosphate - reduced + Ammonium in the cytosol. Meso-diaminopimelate D-dehydrogenase (EC 1.4.1.16), encoded by 670899.3.3111.peg.
- 7,8-dihydroneopterin 3-triphosphate(4-) + Water → Dihydroneopterin monophosphate + proton + Diphosphate in the cytosol. Dihydroneopterin triphosphate pyrophosphatase (EC 3.6.1.-), no gene assigned.
- Dihydroneopterin monophosphate + Water → Dihydroneopterin + hydrogenphosphate in the cytosol. Dihydroneopterin monophosphate dephosphorylase (EC 3.6.1.-), no gene assigned.
- 5-formyltetrahydrofolate(2-) + ATP → ADP + 5,10-Methenyltetrahydrofolate + hydrogenphosphate in the cytosol. 5-Formethyltetrahydrofolate Cyclo-Ligase (EC 6.3.3.2), encoded by ECRN5871_RS09055.
- Water + 5,10-Methenyltetrahydrofolate ⇌ 10-Formyltetrahydrofolate + proton in the cytosol. Methenyltetrahydrofolate Cyclohydrolase (EC 3.5.4.9), encoded by ECRN5871_RS21005 and ECRN5871_RS21005.
- 10-Formyltetrahydrofolate + Water → Formate + proton + 5,6,7,8-Tetrahydrofolate in the cytosol. formyltetrahydrofolate deformylase (EC 3.5.1.10), encoded by ECRN5871_RS03645.
- 5,10-Methylenetetrahydrofolate + Nicotinamide adenine dinucleotide phosphate ⇌ 5,10-Methenyltetrahydrofolate + Nicotinamide adenine dinucleotide phosphate - reduced in the cytosol. Methylenetetrahydrofolate Dehydrogenase (NADP) (EC 1.5.1.5), encoded by ECRN5871_RS21005 and ECRN5871_RS21005.
- 5-Methyltetrahydrofolate + Nicotinamide adenine dinucleotide phosphate ⇌ 2 proton + 5,10-Methylenetetrahydrofolate + Nicotinamide adenine dinucleotide phosphate - reduced in the cytosol. methylenetetrahydrofolate reductase NADPH2 (EC 1.5.1.20), encoded by ECRN5871_RS14150.
- GTP + Water → Formamidopyrimidine nucleoside triphosphate in the cytosol. GTP 7, 8-8, 9-Dihydrolase (EC 3.5.4.16), encoded by ECRN5871_RS05490.
- Formamidopyrimidine nucleoside triphosphate + Water → 2,5-Diaminopyrimidine nucleoside triphosphate + Formate + proton in the cytosol. Formamidopyrimidine Nucleoside Triphosphate 7, 8-8, 9-Dihydrolase (EC 3.5.4.16), encoded by ECRN5871_RS05490.
- 2,5-Diaminopyrimidine nucleoside triphosphate → 2,5-Diamino-6-(5-triphosphoryl-3,4-trihydroxy-2-oxopentyl)- amino-4-oxopyrimidine in the cytosol. GTP 7, 8-8, 9-Dihydrolase (EC 3.5.4.16), encoded by ECRN5871_RS05490.
- 7,8-dihydroneopterin 3-triphosphate(4-) + Water → 2,5-Diamino-6-(5-triphosphoryl-3,4-trihydroxy-2-oxopentyl)- amino-4-oxopyrimidine in the cytosol. 2-Amino-4-Hydroxy-6- (Erythro-1, 2, 3-Trihydroxypropyl) Dihydropteridine Triphosphate 7, 8-8, 9-Dihydrolase (EC 3.5.4.16), encoded by ECRN5871_RS05490.